One subsystem of Lactobacillus gastricus DSM 16045 (Tjmoutinho/Lactobacillus), a genome-scale metabolic model of Limosilactobacillus gastricus DSM 16045: 3 reactions and 3 genes.
The model file names no subsystems; reactions are grouped by the subsystem or pathway that their identifiers have in BiGG, VMH, KEGG or MetaCyc, so a group may be only a fragment of its pathway.

reaction | equation | compartment | EC | gene rule | PMID
2-phenylacetamide amidohydrolase | H2O + H+ + 2-Phenylacetamide <-> NH3 + PACT | cytosol | 3.5.1.4 | 1423749_._3_._peg_._1222 | -
acetaldehyde:NAD+ oxidoreductase (CoA-acetylating) | NAD + CoA + Acetaldehyde <-> NADH + Acetyl-CoA + H+ | cytosol | 1.2.1.10 | 1423749_._3_._peg_._1326 | -
(S)-3-hydroxyacyl-CoA:NAD+ oxidoreductase | NAD + 4 H+ + (3S)-3-Hydroxyadipyl-CoA <-> NADH + 3-Oxoadipyl-CoA | cytosol | 1.1.1.157, 1.1.1.35 | 1423749_._3_._peg_._733 or 1423749_._3_._peg_._733 | -

Genes: 1423749_._3_._peg_._1222, 1423749_._3_._peg_._1326, 1423749_._3_._peg_._733

Subsystem: Phenylalanine metabolism